EMBL GEMs Clostridium pasteurianum GL11, a genome-scale metabolic model of Clostridium pasteurianum GL11: subsystems with one or two reactions
The model file names no subsystems; reactions are grouped by the subsystem or pathway that their identifiers have in BiGG, VMH, KEGG or MetaCyc, so a group may be only a fragment of its pathway.

- CoA + 3-Oxoadipyl-CoA => Acetyl-CoA + Succinyl-CoA in the cytosol. 3-oxoadipyl-CoA thiolase (EC 2.3.1.174), encoded by WP_066022021.1.
Subsystem: Benzoate degradation

- 4-Aminobutanal + H2O + NADP+ => 4-Aminobutanoate + 2 H+ + NADPH in the cytosol. 4-Aminobutyraldehyde:NAD+ oxidoreductase (EC 1.2.1.3), encoded by WP_066020483.1.
Subsystem: Urea cycle and metabolism of amino groups

- 5-Carboxymethyl-2-hydroxymuconate => 5-Carboxy-2-oxohept-3-enedioate in the cytosol. 5 carboxymethyl 2 hydroxymuconate delta isomerase (EC 5.3.3.10), no gene assigned.
- H+ + 5-Carboxy-2-oxohept-3-enedioate => CO2 + 2-Hydroxyhepta-2-4-dienedioate in the cytosol. 5 carboxy 2 oxohept 3 enedioate decarboxylation, no gene assigned.
Subsystem: Tyrosine metabolism

- Acetyl-CoA + Decanoyl CoA <=> 3-Oxododecanoyl-CoA + CoA in the cytosol. Acetyl CoA C acyltransferase  decanoyl CoA (EC 2.3.1.16), no gene assigned.
- NAD+ + Decanoyl CoA <=> Trans-Dec-2-enoyl-CoA + H+ + NADH in the cytosol. Acyl CoA dehydrogenase  decanoyl CoA (EC 1.1.1, 1.3.99.3), encoded by WP_066022226.1 or WP_081312434.1.
Subsystem: Lipids

- (S)-2-Acetolactate + H+ => CO2 + R Acetoin in the cytosol. Acetolactate decarboxylase (EC 4.1.1.5), encoded by WP_066021914.1 or WP_081312470.1.
Subsystem: Carbohydrate Metabolism

- Acyl carrier protein + H2O => Apoprotein + H+ + Pantetheine 4'-phosphate in the cytosol. [acyl-carrier-protein] phosphodiesterase (EC 3.1.4.14), encoded by WP_066020651.1.
Subsystem: Vitamins & Cofactor Biosynthesis

- ATP + CoA + Propionate (n-C3:0) => AMP + Propanoyl-CoA + Diphosphate in the cytosol. Acetyl-CoA synthase (propionate) (EC 6.2.1.17), encoded by WP_081312412.1.
Subsystem: Propanoate metabolism

- Acetyl phosphate + H2O => Acetate + H+ + Phosphate in the cytosol. Acylphosphatase (2) (EC 3.6.1.7), encoded by WP_066022096.1.
Subsystem: Pyruvate Met

- 5-amino-1-(5-phospho-D-ribosyl)imidazole + CO2 <=> 5-amino-1-(5-phospho-D-ribosyl)imidazole-4-carboxylate + H+ in the cytosol. Phosphoribosylaminoimidazole carboxylase (EC 4.1.1.21), encoded by WP_066019871.1.
Subsystem: IMP Biosynthesis

- 2-Oxoglutarate + D-Alanine <=> D-Glutamate + Pyruvate in the cytosol. D-alanine transaminase (EC 2.6.1.21), encoded by WP_066021504.1.
Subsystem: Stickland Reaction

- H2O + NAD+ + Indole 3 acetaldehyde => 2 H+ + NADH + Indole 3 acetate in the cytosol. Aldehyde dehydrogenase (indole-3-acetaldehyde, NAD) (EC 1.2.1.3), no gene assigned.
- 2-Oxoglutarate + L-Tryptophan <=> L-Glutamate + Indolepyruvate in the cytosol. Tryptophan transaminase (EC 2.6.1.27), encoded by WP_066021313.1 or WP_066021319.1 or WP_066022142.1 or WP_066022526.1.
Subsystem: Tryptophan metabolism

- Chorismate + Ammonium => Anthranilate + H+ + H2O + Pyruvate in the cytosol. Anthranilate synthase 2 (EC 4.1.3.27), encoded by WP_066021730.1 and WP_066021731.1.
Subsystem: Phenylalanine, tyrosine and tryptophan biosynthesis

- L-Arginine + H2O => Ornithine + Urea in the cytosol. Arginase (EC 3.5.3.1), encoded by WP_066020103.1.
Subsystem: Urea cycle/amino group metabolism

- ATP + CoA + 4 H+ + Benzoate => AMP + Diphosphate + Benzoyl-CoA in the cytosol. Benzoate CoA ligase (EC 6.2.1.25), no gene assigned.
- CoA + 4 H+ + O-Succinylbenzoyl-CoA <=> Succinyl-CoA + Benzoyl-CoA in the cytosol. Benzoylsuccinyl-CoA thiolase, no gene assigned.
Subsystem: Aromatic Compound degradation

- Betaine aldehyde + H2O + NAD+ => Glycine betaine + 2 H+ + NADH in the cytosol. Betaine-aldehyde dehydrogenase (EC 1.2.1.8), encoded by WP_066019813.1.
Subsystem: Glycine, serine and threonine metabolism

- Betaine aldehyde + H2O + NADP+ => Glycine betaine + 2 H+ + NADPH in the cytosol. Betaine-aldehyde dehydrogenase (EC 1.2.1.8), encoded by WP_066019813.1.
- H2O + Choline sulfate => Choline + H+ + Sulfate in the cytosol. CHOLINE-SULFATASE-RXN (EC 3.1.6.6), encoded by WP_066020234.1.
Subsystem: Alternate Carbon and Nitrogen source, Amines and Polyamines Metabolism

- Phosphate + Cellobiose <=> D-Glucose 1-phosphate + D-Glucose in the cytosol. Cellobiose phosphorylase (EC 2.4.1.20), encoded by WP_066020642.1.
- 124 H2O + Celluose (n=500 repeating units, beta-1,4 glc) => 125 Cellulose (n=4 repeating units) in the extracellular space. Endoglucanase (beta-1,4 glc) (extracellular), encoded by WP_066020315.1.
Subsystem: Cellulose Metabolism

- Choline + NAD+ => Betaine aldehyde + H+ + NADH in the cytosol. Choline dehydrogenase (EC 1.1.1.1), encoded by WP_066019582.1.
- D-Alanine + H2O + O2 => Hydrogen peroxide + Ammonium + Pyruvate in the cytosol. D amino acid oxidase (EC 1.4.3.3), encoded by WP_066019425.1.
Subsystem: Other Amino Acid Metabolism

- Dihydroneopterin => Glycolaldehyde + 2 Amino 4 hydroxy 6 hydroxymethyl 7 8 dihydropteridine in the cytosol. Dihydroneopterin aldolase, encoded by WP_066021968.1.
- 4-Aminobenzoate + 2 Amino 4 hydroxy 6 hydroxymethyl 7 8 dihydropteridine => Dihydropteroate + H2O in the cytosol. Dihydropteroate synthase, encoded by WP_066021969.1.
Subsystem: Folate biosynthesis

- GTP + 3 H2O => Formate + 2 H+ + Diphosphate + 2 5 Diamino 6 hydroxy 4 5 phosphoribosylamino pyrimidine in the cytosol. GTP cyclohydrolase II, encoded by WP_066020661.1.
- H+ + H2O + 2 5 Diamino 6 hydroxy 4 5 phosphoribosylamino pyrimidine => 5-Amino-6-(5'-phosphoribosylamino)uracil + Ammonium in the cytosol. Diaminohydroxyphosphoribosylaminopyrimidine deaminase, encoded by WP_066023185.1.
Subsystem: Riboflavin metabolism

- ATP + CoA + Hexadecanoate (n-C16:0) => AMP + Palmitoyl-CoA (n-C16:0CoA) + Diphosphate in the cytosol. Fatty acid  CoA ligase  hexadecanoate (EC 6.2.1.3), encoded by WP_066019434.1.
- ATP + CoA + Hexadecenoate (n-C16:1) => AMP + Hexadecenoyl-CoA (n-C16:1CoA) + Diphosphate in the cytosol. Fatty acid  CoA ligase  hexadecenoate, encoded by WP_066019434.1.
Subsystem: Fatty acid activation

- Methanesulfonate + O2 + Flavin mononucleotide reduced => Formaldehyde + FMN + H+ + H2O + Sulfite in the cytosol. FmnRD dependent monooxygenase  methanesulfonate, no gene assigned.
Subsystem: Phosphate and sulfur

- FMN + H+ + NADPH => NADP+ + Flavin mononucleotide reduced in the cytosol. FMN reductase  NADPH dependent, encoded by WP_066021091.1.
Subsystem: Membrane bioenergetics

- ATP + L-Glutamate + Ammonium => ADP + L-Glutamine + H+ + Phosphate in the cytosol. Glutamine synthetase (EC 6.3.1.2), encoded by WP_066019888.1 or WP_066022315.1.
- 2-Oxoglutarate + L-Glutamine + H+ + NADPH => 2 L-Glutamate + NADP+ in the cytosol. Glutamate synthase (NADPH) (EC 1.4.1.13), encoded by WP_066019607.1 and WP_066019608.1.
Subsystem: Glutamate metabolism

- (R)-S-Lactoylglutathione <=> Reduced glutathione + Methylglyoxal in the cytosol. Glyoxalase I; Ni-dependent (EC 4.4.1.5), no gene assigned.
Subsystem: Calvin cycle/Pentose phosphate pathway

- 2 Reduced glutathione + Hydrogen peroxide => Oxidized glutathione + 2 H2O in the cytosol. Glutathione peridoxase (EC 1.11.1.9), encoded by WP_066020481.1 or WP_066023176.1.
Subsystem: Glutathione metabolism

- 2 H+ + NADH + Hydroxylamine => H2O + NAD+ + Ammonium in the cytosol. Hydroxylamine reductase (EC 1.7.99.1), encoded by WP_066022187.1.
Subsystem: Nitrite metabolism

- Hydroxymethylglutaryl CoA => Acetoacetate + Acetyl-CoA in the cytosol. Hydroxymethylglutaryl-CoA lyase (EC 4.1.3.4), no gene assigned.
Subsystem: Terpenoid backbone biosynthesis

- Isocitrate + NAD+ <=> 2-Oxoglutarate + CO2 + NADH in the cytosol. Isocitrate dehydrogenase (NAD) (EC 1.1.1.41), encoded by WP_066020249.1.
Subsystem: Citrate cycle (TCA cycle)

- Myo-Inositol + NAD+ => H+ + NADH + 2-Inosose in the cytosol. Inositol 2-dehydrogenase (EC 1.1.1.18), encoded by WP_066023441.1.
- Acetoacetate + Succinyl-CoA => Acetoacetyl-CoA + Succinate in the cytosol. 3-oxoacid CoA-transferase (Succinyl-CoA: acetoacetate) (EC 2.8.3.5), encoded by WP_066022945.1.
Subsystem: Central Metabolism

- H+ + NADPH + 0.5 O2 => H2O + NADP+ in the cytosol. Mehler reaction (EC 1.6.3.2), encoded by WP_066020203.1.
Subsystem: Photosynthesis

- D-Glucose 6-phosphate => 1D-myo-Inositol 1-phosphate in the cytosol. Myo Inositol 1 phosphate synthase (EC 5.5.1.4), encoded by WP_066021312.1.
Subsystem: Inositol phosphate metabolism

- CoA + NAD+ + Propanal <=> H+ + NADH + Propanoyl-CoA in the cytosol. Methylmalonate-semialdehyde dehydrogenase (propanol) (EC 1.2.1.87), no gene assigned.
Subsystem: 1 2 Propanediol Catabolism

- FADH2 + H+ + 5,10-Methylenetetrahydrofolate => 5-Methyltetrahydrofolate + FAD in the cytosol. 5,10-methylenetetrahydrofolate reductase (FADH2) (EC 1.7.99.5), encoded by WP_081312497.1.
- D-4'-Phosphopantothenate + CTP + L-Cysteine => N-((R)-4-Phosphopantothenoyl)-L-cysteine + CDP + H+ + Phosphate in the cytosol. Phosphopantothenate-cysteine ligase (EC 6.3.2.5), encoded by WP_066020993.1.
Subsystem: Vitamins and Cofactor Biosynthesis

- H+ + Nicotinate + 5-Phospho-alpha-D-ribose 1-diphosphate => Nicotinate D-ribonucleotide + Diphosphate in the cytosol. NAPRTase (EC 2.4.2.11), encoded by WP_066020222.1.
Subsystem: Nicotinate and nicotinamide metabolism

- ATP + H2O => ADP + H+ + Phosphate in the cytosol. Nucleoside-triphosphatase (ATP) (EC 3.6.4.9), encoded by WP_066019554.1 or WP_066019994.1 or WP_066020653.1.
- ATP + H2O => ADP + H+ + Phosphate in the cytosol. ATP maintenance requirement (EC 3.6.1.15, 3.6.1.3, 3.6.1.5), spontaneous (no gene).
Subsystem: Biomass and maintenance functions

- 5 H+ + Nitrite + 2 Ferredoxin (reduced form 4:2) => H2O + 2 Ferredoxin (oxidized form 4:2) + Hydroxylamine in the cytosol. Nitrite Reductase (hydroxylamine forming), encoded by WP_066019773.1 and WP_066019774.1 and WP_066019775.1.
Subsystem: Nitrate Reduction Pathway

- ATP + Bicarbonate + Pyruvate => ADP + H+ + Oxaloacetate + Phosphate in the cytosol. Pyruvate carboxylase (EC 6.4.1.1), encoded by WP_066022313.1.
Subsystem: TCA cycle

- ATP + Diphosphate => ADP + Inorganic triphosphate in the cytosol. Polyphosphate kinase, encoded by WP_066020631.1 or WP_066020971.1.
- ATP + Phosphate => ADP + Diphosphate in the cytosol. Polyphosphate kinase, encoded by WP_066020971.1.
Subsystem: Respiration

- 399 H2O + Pullulan (n=1200 repeat units, alpha-1,4 and alph-1,6 bounds) => 400 Maltotriose in the extracellular space. Pullulane hydrolysis by alpha-1,6 pullulanase and ?, encoded by WP_066022285.1.
Subsystem: Starch metabolism

- H2O + Raffinose => D-Fructose + Melibiose in the cytosol. Raffinose hydrolyzing enzyme (EC 3.2.1.26), encoded by WP_066019910.1 or WP_066020823.1 or WP_081312553.1.
Subsystem: Raffinose Metabolism

- H2O + Raffinose => D-Fructose + Melibiose in the periplasm. Raffinose hydrolase (EC 3.2.1.26), encoded by WP_066019910.1.
Subsystem: Alternate Carbon source

- H+ [extracellular space] + D-Sorbitol [extracellular space] => H+ [cytosol] + D-Sorbitol [cytosol]. D sorbitol transport in via proton symport, encoded by WP_066022059.1.
Subsystem: Secondary transporters

- D-Fructose 6-phosphate + UDPglucose => H+ + Sucrose 6-phosphate + UDP in the cytosol. Sucrose phosphate synthase (EC 2.4.1.14), encoded by WP_066021985.1.
Subsystem: Glycogen and sucrose metabolism

- Pyruvate + L-Serine <=> L-Alanine + Hydroxypyruvate in the cytosol. Serine-pyruvate aminotransferase (EC 2.6.1.51), encoded by WP_066021029.1.
Subsystem: Alanine, aspartate and glutamate metabolism

- H+ + NADPH + Succinyl-CoA <=> CoA + NADP+ + Succinic semialdehyde in the cytosol. Succinyl-coA reductase (NADPH) (EC 1.2.1.76), no gene assigned.
Subsystem: Oxidoreduction of electron transfer metabolites

- DTDP-L-rhamnose + NADP+ <=> DTDP-4-dehydro-6-deoxy-L-mannose + H+ + NADPH in the cytosol. DTDP-4-dehydrorhamnose reductase (EC 1.1.1.133), encoded by WP_066022586.1.
Subsystem: Lipopolysaccharide biosynthesis

- ATP [cytosol] + H2O [cytosol] + L-Threonine [extracellular space] => ADP [cytosol] + H+ [cytosol] + Phosphate [cytosol] + L-Threonine [cytosol]. L-threonine transport via ABC system, encoded by WP_066022955.1 and WP_066022956.1 and WP_066022957.1 and WP_066022958.1 and WP_066022959.1.
Subsystem: ATP-driven transport

- L-Threonine => Acetaldehyde + Glycine in the cytosol. Threonine aldolase (EC 4.1.2.5), encoded by WP_066021496.1.
Subsystem: Glycine, serine, alanine, and threonine metabolism

- H2O + Thiamin => 4-Amino-5-hydroxymethyl-2-methylpyrimidine + 4-Methyl-5-(2-hydroxyethyl)-thiazole + H+ in the cytosol. Thiaminase (EC 3.5.99.2), no gene assigned.
Subsystem: Thiamine metabolism

- H2O + UDP-N-acetyl-D-glucosamine => N-Acetyl-D-mannosamine + H+ + UDP in the cytosol. UDP-N-acetyl-D-glucosamine 2-epimerase (Hydrolysis) (EC 5.1.3.7), encoded by WP_066022020.1.
Subsystem: Aminosugar metabolism

- H2O + Xylan (12 backbone units, 3 glcur side chain) => Xylan (4 backbone units, 1 glcur side chain) + Xylan (8 backbone units, 2 glcur side chain) in the extracellular space. Xylanase (endo-acting) (extracellular), encoded by WP_066023350.1.
- H2O + Xylan (8 backbone units, 2 glcur side chain) => 2 Xylan (4 backbone units, 1 glcur side chain) in the extracellular space. Xylanase (endo-acting) (extracellular), encoded by WP_066023350.1.
Subsystem: Xylan Metabolism